One subsystem of FSW8-bin-3 (celawson87/reverseEcology), a genome-scale metabolic model of an organism or community that the file does not name: 3 reactions and 5 genes.
The model file names no subsystems; reactions are grouped by the subsystem or pathway that their identifiers have in BiGG, VMH, KEGG or MetaCyc, so a group may be only a fragment of its pathway.

1. ATP:glycerol 3-phosphotransferase, EC 2.7.1.30
   ATP + Glycerol ⇌ ADP + H+ + Glycerol-3-phosphate  (cytosol)
   Genes: FSW8-bin-3_CDS_2160

2. Glycerol:NAD+ oxidoreductase, EC 1.1.1.-, 1.1.1.1, 1.1.1.21
   NAD + Glycerol ⇌ NADH + H+ + D-Glyceraldehyde  (cytosol)
   Genes: FSW8-bin-3_CDS_2110 or FSW8-bin-3_CDS_2238 or FSW8-bin-3_CDS_2301

3. D-Glyceraldehyde:NAD+ oxidoreductase, EC 1.2.1.3
   H2O + NAD + D-Glyceraldehyde → NADH + 2 H+ + Glycerate  (cytosol)
   Genes: FSW8-bin-3_CDS_2627

Genes: FSW8-bin-3_CDS_2160, FSW8-bin-3_CDS_2110, FSW8-bin-3_CDS_2238, FSW8-bin-3_CDS_2301, FSW8-bin-3_CDS_2627

Subsystem: Glycerolipid metabolism